One subsystem of Path2Models BMID000000141301, a genome-scale metabolic model of Deinococcus proteolyticus (strain ATCC 35074 / DSM 20540 / JCM 6276 / NBRC 101906 / NCIMB 13154 / VKM Ac-1939 / CCM 2703): 11 reactions and 11 genes.
The model assigns no subsystems; reactions are grouped by the KEGG pathway of their KEGG reaction, so a group may be only a fragment of its pathway. Arrows are two-way because the pipeline did not curate directions.

reaction | equation | compartment | EC | gene rule | PMID
ATP:FMN adenylyltransferase | H(+) + ATP + flavin mononucleotide <-> diphosphate(3-) + FAD | intracellular | 2.7.7.2 | Deipr_0334 or MetaCyc_GCFA_351_MONOMER | -
GTP 7,8-8,9-dihydrolase (diphosphate-forming) | 3 H2O + GTP <-> 2 H(+) + diphosphate(3-) + formate + 2,5-diamino-4-hydroxy-6-(5-phosphonatoribosylamino)pyrimidine(3-) | intracellular | 3.5.4.25 | Deipr_1595 or MetaCyc_GCFA_1639_MONOMER | -
2,5-Diamino-6-hydroxy-4-(5-phosphoribosylamino)-pyrimidine 2-aminohydrolase | H(+) + H2O + 2,5-diamino-4-hydroxy-6-(5-phosphonatoribosylamino)pyrimidine(3-) <-> NH4(+) + 5-amino-6-(5-phospho-D-ribosylamino)uracil | intracellular | 3.5.4.26 | Deipr_1597 or MetaCyc_GCFA_1641_MONOMER | -
5-amino-6-(5-phosphoribitylamino)uracil:NADP+ 1'-oxidoreductase | H(+) + 5-amino-6-(5-phospho-D-ribosylamino)uracil + NADPH <-> 5-amino-6-(5-phospho-D-ribitylamino)uracil + NADP(+) | intracellular | 1.1.1.193 | Deipr_1597 or MetaCyc_GCFA_1641_MONOMER | -
R07280 | 5-amino-6-(D-ribitylamino)uracil + phosphate <-> 5-amino-6-(5-phospho-D-ribitylamino)uracil + H2O | intracellular | 3.1.3.- | - | -
FMNH2:NADP+ oxidoreductase | 2 H(+) + flavin mononucleotide + NADPH <-> FMNH2 + NADP(+) | intracellular | 1.5.1.-, 1.5.1.29, 1.5.1.38, 1.5.1.39 | MetaCyc_GCFA_2592_MONOMER | -
D-ribulose 5-phosphate formate-lyase (L-3,4-dihydroxybutan-2-one 4-phosphate-forming) | H(+) + 1-deoxy-L-glycero-tetrulose 4-phosphate + formate <-> D-ribulose 5-phosphate(2-) | intracellular | 4.1.99.12 | Deipr_1595 or MetaCyc_GCFA_1639_MONOMER | -
ATP:riboflavin 5'-phosphotransferase | H(+) + flavin mononucleotide + ADP <-> riboflavin + ATP | intracellular | 2.7.1.26 | Deipr_0334 or MetaCyc_GCFA_351_MONOMER | -
6,7-Dimethyl-8-(1-D-ribityl)lumazine:6,7-dimethyl-8-(1-D-ribityl)lumazine 2,3-butanediyltransferase | H(+) + riboflavin + 5-amino-6-(D-ribitylamino)uracil <-> H(+) + 2 6,7-dimethyl-8-(1-D-ribityl)lumazine | intracellular | 2.5.1.9 | Deipr_1596 or MetaCyc_GCFA_321_MONOMER or MetaCyc_GCFA_1640_MONOMER | -
5-amino-6-(D-ribitylamino)uracil butanedionetransferase | H(+) + 6,7-dimethyl-8-(1-D-ribityl)lumazine + 2 H2O + phosphate <-> H(+) + 1-deoxy-L-glycero-tetrulose 4-phosphate + 5-amino-6-(D-ribitylamino)uracil | intracellular | 2.5.1.78, 2.5.1.9 | Deipr_0304 or MetaCyc_GCFA_321_MONOMER | -
CTP:riboflavin 5'-phosphotransferase | H(+) + CDP + flavin mononucleotide <-> riboflavin + CTP(3-) | intracellular | 2.7.1.161 | Deipr_0334 | -

Subsystem: Riboflavin metabolism